Shewanella_halifaxensis_HAW-EB4_SEED_model (yw595/SEED): Pyruvate metabolism I: anaplerotic reactions, PEP
Organism: Shewanella halifaxensis
6 reactions and 8 genes.

reaction | equation | compartment | EC | gene rule | PMID
rxn00162: Oxaloacetate carboxy-lyase | Oxaloacetate + H+ => CO2 + Pyruvate | cytosol | 4.1.1.3 | peg.1307 and peg.1308 and peg.1309 | -
rxn00148: ATP:pyruvate O2-phosphotransferase | ATP + Pyruvate <=> ADP + Phosphoenolpyruvate | cytosol | 2.7.1.40 | peg.2047 | -
rxn00147: ATP:pyruvate,water phosphotransferase | H2O + ATP + Pyruvate => Phosphate + AMP + Phosphoenolpyruvate + H+ | cytosol | 2.7.9.2 | peg.1795 | -
rxn00159: (S)-Malate:NADP+ oxidoreductase(oxaloacetate-decarboxylating) | NAD + L-Malate => NADH + CO2 + Pyruvate | cytosol | 1.1.1.39 | peg.3426 | -
rxn00161: (S)-Malate:NADP+ oxidoreductase(oxaloacetate-decarboxylating) | NADP + L-Malate => NADPH + CO2 + Pyruvate | cytosol | 1.1.1.39 | peg.4045 | -
rxn00247: ATP:oxaloacetate carboxy-lyase (transphosphorylating) | ATP + Oxaloacetate + H+ => ADP + CO2 + Phosphoenolpyruvate | cytosol | 4.1.1.49 | peg.4372 | -

Genes: peg.1307, peg.1308, peg.1309, peg.3426, peg.4045, peg.2047, peg.4372, peg.1795